A KEGG organism pathway
Organism: Photorhabdus thracensis (Prokaryotes > Bacteria > Enterobacteria > Photorhabdus) (part 1 of 9)
Genes are placed on KEGG's reference pathway by orthology. The organism may not use every step.

Reaction sequence 1:
1) Acetyl-[acyl-carrier protein] + Malonyl-[acyl-carrier protein] <=> Acetoacetyl-[acp]. Acetyl-[acyl-carrier protein] + Malonyl-[acyl-carrier protein] <=> Acetoacetyl-[acp] + CO2 + Acyl-carrier protein (R04355, EC 2.3.1.179, 2.3.1.41). Catalysed by 3-oxoacyl-[acyl-carrier-protein] synthase I: VY86_00460; 3-oxoacyl-[acyl-carrier-protein] synthase II: VY86_06670, VY86_11255, VY86_17155, VY86_21725.
2) Acetoacetyl-[acp] <=> (3R)-3-Hydroxybutanoyl-[acyl-carrier protein]. (3R)-3-Hydroxybutanoyl-[acyl-carrier protein] + NADP+ <=> Acetoacetyl-[acp] + NADPH + H+ (R04533, EC 1.1.1.100). Catalysed by 3-oxoacyl-[acyl-carrier protein] reductase: VY86_06680, VY86_15365, fabG (VY86_17145).
3) (3R)-3-Hydroxybutanoyl-[acyl-carrier protein] <=> But-2-enoyl-[acyl-carrier protein]. (3R)-3-Hydroxybutanoyl-[acyl-carrier protein] <=> But-2-enoyl-[acyl-carrier protein] + H2O (R04428, EC 4.2.1.59). Catalysed by 3-hydroxyacyl-[acyl-carrier protein] dehydratase / trans-2-decenoyl-[acyl-carrier protein] isomerase: VY86_22100; 3-hydroxyacyl-[acyl-carrier-protein] dehydratase: VY86_04375.
4) But-2-enoyl-[acyl-carrier protein] <=> Butyryl-[acp]. Butyryl-[acp] + NAD+ <=> But-2-enoyl-[acyl-carrier protein] + NADH + H+ (R04429, EC 1.3.1.9). Catalysed by enoyl-[acyl-carrier protein] reductase I: VY86_18590. Alternatively: Butyryl-[acp] + NADP+ <=> But-2-enoyl-[acyl-carrier protein] + NADPH + H+ (R04430, EC 1.3.1.10). Catalysed by enoyl-[acyl-carrier protein] reductase I: VY86_18590.
5) Butyryl-[acp] + Malonyl-[acyl-carrier protein] <=> 3-Oxohexanoyl-[acp]. Butyryl-[acp] + Malonyl-[acyl-carrier protein] <=> 3-Oxohexanoyl-[acp] + CO2 + Acyl-carrier protein (R04952, EC 2.3.1.179, 2.3.1.41). Catalysed by 3-oxoacyl-[acyl-carrier-protein] synthase I: VY86_00460; 3-oxoacyl-[acyl-carrier-protein] synthase II: VY86_06670, VY86_11255, VY86_17155, VY86_21725.
6) 3-Oxohexanoyl-[acp] <=> (3R)-3-Hydroxyhexanoyl-[acyl-carrier protein]. (3R)-3-Hydroxyhexanoyl-[acyl-carrier protein] + NADP+ <=> 3-Oxohexanoyl-[acp] + NADPH + H+ (R04953, EC 1.1.1.100). Catalysed by 3-oxoacyl-[acyl-carrier protein] reductase: VY86_06680, VY86_15365, fabG.
7) (3R)-3-Hydroxyhexanoyl-[acyl-carrier protein] <=> trans-Hex-2-enoyl-[acp]. (3R)-3-Hydroxyhexanoyl-[acyl-carrier protein] <=> trans-Hex-2-enoyl-[acp] + H2O (R04954, EC 4.2.1.59). Catalysed by 3-hydroxyacyl-[acyl-carrier protein] dehydratase / trans-2-decenoyl-[acyl-carrier protein] isomerase: VY86_22100; 3-hydroxyacyl-[acyl-carrier-protein] dehydratase: VY86_04375.
8) trans-Hex-2-enoyl-[acp] <=> Hexanoyl-[acp]. Hexanoyl-[acp] + NAD+ <=> trans-Hex-2-enoyl-[acp] + NADH + H+ (R04955, EC 1.3.1.9). Catalysed by enoyl-[acyl-carrier protein] reductase I: VY86_18590. Alternatively: Hexanoyl-[acp] + NADP+ <=> trans-Hex-2-enoyl-[acp] + NADPH + H+ (R04956, EC 1.3.1.10). Catalysed by enoyl-[acyl-carrier protein] reductase I: VY86_18590.
9) Hexanoyl-[acp] + Malonyl-[acyl-carrier protein] <=> 3-Oxooctanoyl-[acp]. Hexanoyl-[acp] + Malonyl-[acyl-carrier protein] <=> 3-Oxooctanoyl-[acp] + CO2 + Acyl-carrier protein (R04957, EC 2.3.1.179, 2.3.1.41). Catalysed by 3-oxoacyl-[acyl-carrier-protein] synthase I: VY86_00460; 3-oxoacyl-[acyl-carrier-protein] synthase II: VY86_06670, VY86_11255, VY86_17155, VY86_21725.
10) 3-Oxooctanoyl-[acp] <=> (3R)-3-Hydroxyoctanoyl-[acyl-carrier protein]. (3R)-3-Hydroxyoctanoyl-[acyl-carrier protein] + NADP+ <=> 3-Oxooctanoyl-[acp] + NADPH + H+ (R04536, EC 1.1.1.100). Catalysed by 3-oxoacyl-[acyl-carrier protein] reductase: VY86_06680, VY86_15365, fabG.
11) (3R)-3-Hydroxyoctanoyl-[acyl-carrier protein] <=> trans-Oct-2-enoyl-[acp]. (3R)-3-Hydroxyoctanoyl-[acyl-carrier protein] <=> trans-Oct-2-enoyl-[acp] + H2O (R04537, EC 4.2.1.59). Catalysed by 3-hydroxyacyl-[acyl-carrier protein] dehydratase / trans-2-decenoyl-[acyl-carrier protein] isomerase: VY86_22100; 3-hydroxyacyl-[acyl-carrier-protein] dehydratase: VY86_04375.
12) trans-Oct-2-enoyl-[acp] <=> Octanoyl-[acp]. Octanoyl-[acp] + NAD+ <=> trans-Oct-2-enoyl-[acp] + NADH + H+ (R04958, EC 1.3.1.9). Catalysed by enoyl-[acyl-carrier protein] reductase I: VY86_18590. Alternatively: Octanoyl-[acp] + NADP+ <=> trans-Oct-2-enoyl-[acp] + NADPH + H+ (R04959, EC 1.3.1.10). Catalysed by enoyl-[acyl-carrier protein] reductase I: VY86_18590.
13) Octanoyl-[acp] + Malonyl-[acyl-carrier protein] <=> 3-Oxodecanoyl-[acp]. Octanoyl-[acp] + Malonyl-[acyl-carrier protein] <=> 3-Oxodecanoyl-[acp] + CO2 + Acyl-carrier protein (R04960, EC 2.3.1.179, 2.3.1.41). Catalysed by 3-oxoacyl-[acyl-carrier-protein] synthase I: VY86_00460; 3-oxoacyl-[acyl-carrier-protein] synthase II: VY86_06670, VY86_11255, VY86_17155, VY86_21725.
14) 3-Oxodecanoyl-[acp] <=> (3R)-3-Hydroxydecanoyl-[acyl-carrier protein]. (3R)-3-Hydroxydecanoyl-[acyl-carrier protein] + NADP+ <=> 3-Oxodecanoyl-[acp] + NADPH (R04534, EC 1.1.1.100). Catalysed by 3-oxoacyl-[acyl-carrier protein] reductase: VY86_06680, VY86_15365, fabG.
15) (3R)-3-Hydroxydecanoyl-[acyl-carrier protein] <=> trans-Dec-2-enoyl-[acp]. (3R)-3-Hydroxydecanoyl-[acyl-carrier protein] <=> trans-Dec-2-enoyl-[acp] + H2O (R04535, EC 4.2.1.59). Catalysed by 3-hydroxyacyl-[acyl-carrier protein] dehydratase / trans-2-decenoyl-[acyl-carrier protein] isomerase: VY86_22100; 3-hydroxyacyl-[acyl-carrier-protein] dehydratase: VY86_04375.
16) trans-Dec-2-enoyl-[acp] <=> Decanoyl-[acp]. Decanoyl-[acp] + NAD+ <=> trans-Dec-2-enoyl-[acp] + NADH + H+ (R04961, EC 1.3.1.9). Catalysed by enoyl-[acyl-carrier protein] reductase I: VY86_18590. Alternatively: Decanoyl-[acp] + NADP+ <=> trans-Dec-2-enoyl-[acp] + NADPH + H+ (R04962, EC 1.3.1.10). Catalysed by enoyl-[acyl-carrier protein] reductase I: VY86_18590.
17) Decanoyl-[acp] + Malonyl-[acyl-carrier protein] <=> 3-Oxododecanoyl-[acp]. Decanoyl-[acp] + Malonyl-[acyl-carrier protein] <=> 3-Oxododecanoyl-[acp] + CO2 + Acyl-carrier protein (R04963, EC 2.3.1.179, 2.3.1.41). Catalysed by 3-oxoacyl-[acyl-carrier-protein] synthase I: VY86_00460; 3-oxoacyl-[acyl-carrier-protein] synthase II: VY86_06670, VY86_11255, VY86_17155, VY86_21725.
18) 3-Oxododecanoyl-[acp] <=> (3R)-3-Hydroxydodecanoyl-[acyl-carrier protein]. (3R)-3-Hydroxydodecanoyl-[acyl-carrier protein] + NADP+ <=> 3-Oxododecanoyl-[acp] + NADPH + H+ (R04964, EC 1.1.1.100). Catalysed by 3-oxoacyl-[acyl-carrier protein] reductase: VY86_06680, VY86_15365, fabG.
19) (3R)-3-Hydroxydodecanoyl-[acyl-carrier protein] <=> trans-Dodec-2-enoyl-[acp]. (3R)-3-Hydroxydodecanoyl-[acyl-carrier protein] <=> trans-Dodec-2-enoyl-[acp] + H2O (R04965, EC 4.2.1.59). Catalysed by 3-hydroxyacyl-[acyl-carrier protein] dehydratase / trans-2-decenoyl-[acyl-carrier protein] isomerase: VY86_22100; 3-hydroxyacyl-[acyl-carrier-protein] dehydratase: VY86_04375.
20) trans-Dodec-2-enoyl-[acp] <=> Dodecanoyl-[acyl-carrier protein]. Dodecanoyl-[acyl-carrier protein] + NAD+ <=> trans-Dodec-2-enoyl-[acp] + NADH + H+ (R04724, EC 1.3.1.9). Catalysed by enoyl-[acyl-carrier protein] reductase I: VY86_18590. Alternatively: Dodecanoyl-[acyl-carrier protein] + NADP+ <=> trans-Dodec-2-enoyl-[acp] + NADPH + H+ (R04725, EC 1.3.1.10). Catalysed by enoyl-[acyl-carrier protein] reductase I: VY86_18590.
21) Dodecanoyl-[acyl-carrier protein] + Malonyl-[acyl-carrier protein] <=> 3-Oxotetradecanoyl-[acp]. Dodecanoyl-[acyl-carrier protein] + Malonyl-[acyl-carrier protein] <=> 3-Oxotetradecanoyl-[acp] + CO2 + Acyl-carrier protein (R04726, EC 2.3.1.179, 2.3.1.41). Catalysed by 3-oxoacyl-[acyl-carrier-protein] synthase I: VY86_00460; 3-oxoacyl-[acyl-carrier-protein] synthase II: VY86_06670, VY86_11255, VY86_17155, VY86_21725.
22) 3-Oxotetradecanoyl-[acp] <=> (3R)-3-Hydroxytetradecanoyl-[acyl-carrier protein]. (3R)-3-Hydroxytetradecanoyl-[acyl-carrier protein] + NADP+ <=> 3-Oxotetradecanoyl-[acp] + NADPH + H+ (R04566, EC 1.1.1.100). Catalysed by 3-oxoacyl-[acyl-carrier protein] reductase: VY86_06680, VY86_15365, fabG.
23) (3R)-3-Hydroxytetradecanoyl-[acyl-carrier protein] <=> trans-Tetradec-2-enoyl-[acp]. (3R)-3-Hydroxytetradecanoyl-[acyl-carrier protein] <=> trans-Tetradec-2-enoyl-[acp] + H2O (R04568, EC 4.2.1.59). Catalysed by 3-hydroxyacyl-[acyl-carrier protein] dehydratase / trans-2-decenoyl-[acyl-carrier protein] isomerase: VY86_22100; 3-hydroxyacyl-[acyl-carrier-protein] dehydratase: VY86_04375.
24) trans-Tetradec-2-enoyl-[acp] <=> Tetradecanoyl-[acp]. Tetradecanoyl-[acp] + NAD+ <=> trans-Tetradec-2-enoyl-[acp] + NADH + H+ (R04966, EC 1.3.1.9). Catalysed by enoyl-[acyl-carrier protein] reductase I: VY86_18590. Alternatively: Tetradecanoyl-[acp] + NADP+ <=> trans-Tetradec-2-enoyl-[acp] + NADPH + H+ (R04967, EC 1.3.1.10). Catalysed by enoyl-[acyl-carrier protein] reductase I: VY86_18590.
25) Tetradecanoyl-[acp] + Malonyl-[acyl-carrier protein] <=> 3-Oxohexadecanoyl-[acp]. Tetradecanoyl-[acp] + Malonyl-[acyl-carrier protein] <=> 3-Oxohexadecanoyl-[acp] + CO2 + Acyl-carrier protein (R04968, EC 2.3.1.179, 2.3.1.41). Catalysed by 3-oxoacyl-[acyl-carrier-protein] synthase I: VY86_00460; 3-oxoacyl-[acyl-carrier-protein] synthase II: VY86_06670, VY86_11255, VY86_17155, VY86_21725.
26) 3-Oxohexadecanoyl-[acp] <=> (3R)-3-Hydroxypalmitoyl-[acyl-carrier protein]. (3R)-3-Hydroxypalmitoyl-[acyl-carrier protein] + NADP+ <=> 3-Oxohexadecanoyl-[acp] + NADPH + H+ (R04543, EC 1.1.1.100). Catalysed by 3-oxoacyl-[acyl-carrier protein] reductase: VY86_06680, VY86_15365, fabG.
27) (3R)-3-Hydroxypalmitoyl-[acyl-carrier protein] <=> trans-Hexadec-2-enoyl-[acp]. (3R)-3-Hydroxypalmitoyl-[acyl-carrier protein] <=> trans-Hexadec-2-enoyl-[acp] + H2O (R04544, EC 4.2.1.59). Catalysed by 3-hydroxyacyl-[acyl-carrier protein] dehydratase / trans-2-decenoyl-[acyl-carrier protein] isomerase: VY86_22100; 3-hydroxyacyl-[acyl-carrier-protein] dehydratase: VY86_04375.
28) trans-Hexadec-2-enoyl-[acp] <=> Hexadecanoyl-[acp]. Hexadecanoyl-[acp] + NAD+ <=> trans-Hexadec-2-enoyl-[acp] + NADH + H+ (R04969, EC 1.3.1.9). Catalysed by enoyl-[acyl-carrier protein] reductase I: VY86_18590. Alternatively: Hexadecanoyl-[acp] + NADP+ <=> trans-Hexadec-2-enoyl-[acp] + NADPH + H+ (R04970, EC 1.3.1.10). Catalysed by enoyl-[acyl-carrier protein] reductase I: VY86_18590.

Reaction sequence 2 (genes listed for only part of it):
1) Palmitoyl-CoA <=> trans-Hexadec-2-enoyl-CoA. Palmitoyl-CoA + FAD <=> trans-Hexadec-2-enoyl-CoA + FADH2 (R01279, EC 1.3.99.-). Catalysed by acyl-CoA dehydrogenase: fadE (VY86_11950).
2) trans-Hexadec-2-enoyl-CoA <=> (S)-3-Hydroxyhexadecanoyl-CoA. (S)-3-Hydroxyhexadecanoyl-CoA <=> trans-Hexadec-2-enoyl-CoA + H2O (R04738, EC 4.2.1.17). Catalysed by 3-hydroxyacyl-CoA dehydrogenase / enoyl-CoA hydratase / 3-hydroxybutyryl-CoA epimerase: fadJ (VY86_00545); 3-hydroxyacyl-CoA dehydrogenase / enoyl-CoA hydratase / 3-hydroxybutyryl-CoA epimerase / enoyl-CoA isomerase: fadB (VY86_10980).
3) (S)-3-Hydroxyhexadecanoyl-CoA <=> 3-Oxopalmitoyl-CoA. (S)-3-Hydroxyhexadecanoyl-CoA + NAD+ <=> 3-Oxopalmitoyl-CoA + NADH + H+ (R04737, EC 1.1.1.35). Catalysed by 3-hydroxyacyl-CoA dehydrogenase / enoyl-CoA hydratase / 3-hydroxybutyryl-CoA epimerase: fadJ; 3-hydroxyacyl-CoA dehydrogenase / enoyl-CoA hydratase / 3-hydroxybutyryl-CoA epimerase / enoyl-CoA isomerase: fadB.
4) 3-Oxopalmitoyl-CoA <=> Tetradecanoyl-CoA + Acetyl-CoA. Tetradecanoyl-CoA + Acetyl-CoA <=> CoA + 3-Oxopalmitoyl-CoA (R03991, EC 2.3.1.16). Catalysed by acetyl-CoA acyltransferase: VY86_00550, fadA (VY86_10975).
5) Tetradecanoyl-CoA <=> trans-Tetradec-2-enoyl-CoA. Tetradecanoyl-CoA + FAD <=> trans-Tetradec-2-enoyl-CoA + FADH2 (R03990, EC 1.3.99.-). Catalysed by acyl-CoA dehydrogenase: fadE.
6) trans-Tetradec-2-enoyl-CoA <=> (S)-3-Hydroxytetradecanoyl-CoA. (S)-3-Hydroxytetradecanoyl-CoA <=> trans-Tetradec-2-enoyl-CoA + H2O (R04740, EC 4.2.1.17). Catalysed by 3-hydroxyacyl-CoA dehydrogenase / enoyl-CoA hydratase / 3-hydroxybutyryl-CoA epimerase: fadJ; 3-hydroxyacyl-CoA dehydrogenase / enoyl-CoA hydratase / 3-hydroxybutyryl-CoA epimerase / enoyl-CoA isomerase: fadB.
7) (S)-3-Hydroxytetradecanoyl-CoA <=> 3-Oxotetradecanoyl-CoA. (S)-3-Hydroxytetradecanoyl-CoA + NAD+ <=> 3-Oxotetradecanoyl-CoA + NADH (R04739, EC 1.1.1.35). Catalysed by 3-hydroxyacyl-CoA dehydrogenase / enoyl-CoA hydratase / 3-hydroxybutyryl-CoA epimerase: fadJ; 3-hydroxyacyl-CoA dehydrogenase / enoyl-CoA hydratase / 3-hydroxybutyryl-CoA epimerase / enoyl-CoA isomerase: fadB.
8) 3-Oxotetradecanoyl-CoA <=> Lauroyl-CoA + Acetyl-CoA. Lauroyl-CoA + Acetyl-CoA <=> CoA + 3-Oxotetradecanoyl-CoA (R03858, EC 2.3.1.16). Catalysed by acetyl-CoA acyltransferase: VY86_00550, fadA.
9) Lauroyl-CoA <=> 2-trans-Dodecenoyl-CoA. Lauroyl-CoA + FAD <=> 2-trans-Dodecenoyl-CoA + FADH2 (R03857, EC 1.3.99.-). Catalysed by acyl-CoA dehydrogenase: fadE.
10) 2-trans-Dodecenoyl-CoA <=> (S)-3-Hydroxydodecanoyl-CoA. (S)-3-Hydroxydodecanoyl-CoA <=> 2-trans-Dodecenoyl-CoA + H2O (R04170, EC 4.2.1.17). Catalysed by 3-hydroxyacyl-CoA dehydrogenase / enoyl-CoA hydratase / 3-hydroxybutyryl-CoA epimerase: fadJ; 3-hydroxyacyl-CoA dehydrogenase / enoyl-CoA hydratase / 3-hydroxybutyryl-CoA epimerase / enoyl-CoA isomerase: fadB.
11) (S)-3-Hydroxydodecanoyl-CoA <=> 3-Oxododecanoyl-CoA. (S)-3-Hydroxydodecanoyl-CoA + NAD+ <=> 3-Oxododecanoyl-CoA + NADH + H+ (R04741, EC 1.1.1.35). Catalysed by 3-hydroxyacyl-CoA dehydrogenase / enoyl-CoA hydratase / 3-hydroxybutyryl-CoA epimerase: fadJ; 3-hydroxyacyl-CoA dehydrogenase / enoyl-CoA hydratase / 3-hydroxybutyryl-CoA epimerase / enoyl-CoA isomerase: fadB.
12) 3-Oxododecanoyl-CoA <=> Decanoyl-CoA + Acetyl-CoA. Decanoyl-CoA + Acetyl-CoA <=> CoA + 3-Oxododecanoyl-CoA (R04742, EC 2.3.1.16). Catalysed by acetyl-CoA acyltransferase: VY86_00550, fadA.
13) Decanoyl-CoA <=> trans-Dec-2-enoyl-CoA. Decanoyl-CoA + FAD <=> trans-Dec-2-enoyl-CoA + FADH2 (R04754, EC 1.3.99.-). Catalysed by acyl-CoA dehydrogenase: fadE.
14) trans-Dec-2-enoyl-CoA <=> (S)-Hydroxydecanoyl-CoA. (S)-Hydroxydecanoyl-CoA <=> trans-Dec-2-enoyl-CoA + H2O (R04744, EC 4.2.1.17). Catalysed by 3-hydroxyacyl-CoA dehydrogenase / enoyl-CoA hydratase / 3-hydroxybutyryl-CoA epimerase: fadJ; 3-hydroxyacyl-CoA dehydrogenase / enoyl-CoA hydratase / 3-hydroxybutyryl-CoA epimerase / enoyl-CoA isomerase: fadB.
15) (S)-Hydroxydecanoyl-CoA <=> 3-Oxodecanoyl-CoA. Reaction R04743. No gene is listed for this step.
16) 3-Oxodecanoyl-CoA <=> Octanoyl-CoA + Acetyl-CoA. Octanoyl-CoA + Acetyl-CoA <=> CoA + 3-Oxodecanoyl-CoA (R03778, EC 2.3.1.16). Catalysed by acetyl-CoA acyltransferase: VY86_00550, fadA.
17) Octanoyl-CoA <=> trans-Oct-2-enoyl-CoA. Octanoyl-CoA + FAD <=> trans-Oct-2-enoyl-CoA + FADH2 (R03777, EC 1.3.99.-). Catalysed by acyl-CoA dehydrogenase: fadE.
18) trans-Oct-2-enoyl-CoA <=> (S)-3-Hydroxyoctanoyl-CoA. (S)-3-Hydroxyoctanoyl-CoA <=> trans-Oct-2-enoyl-CoA + H2O (R04746, EC 4.2.1.17). Catalysed by 3-hydroxyacyl-CoA dehydrogenase / enoyl-CoA hydratase / 3-hydroxybutyryl-CoA epimerase: fadJ; 3-hydroxyacyl-CoA dehydrogenase / enoyl-CoA hydratase / 3-hydroxybutyryl-CoA epimerase / enoyl-CoA isomerase: fadB.
19) (S)-3-Hydroxyoctanoyl-CoA <=> 3-Oxooctanoyl-CoA. (S)-3-Hydroxyoctanoyl-CoA + NAD+ <=> 3-Oxooctanoyl-CoA + NADH + H+ (R04745, EC 1.1.1.35). Catalysed by 3-hydroxyacyl-CoA dehydrogenase / enoyl-CoA hydratase / 3-hydroxybutyryl-CoA epimerase: fadJ; 3-hydroxyacyl-CoA dehydrogenase / enoyl-CoA hydratase / 3-hydroxybutyryl-CoA epimerase / enoyl-CoA isomerase: fadB.
20) 3-Oxooctanoyl-CoA <=> Hexanoyl-CoA + Acetyl-CoA. Hexanoyl-CoA + Acetyl-CoA <=> CoA + 3-Oxooctanoyl-CoA (R04747, EC 2.3.1.16). Catalysed by acetyl-CoA acyltransferase: VY86_00550, fadA.
21) Hexanoyl-CoA <=> trans-Hex-2-enoyl-CoA. Hexanoyl-CoA + FAD <=> trans-Hex-2-enoyl-CoA + FADH2 (R04751, EC 1.3.99.-). Catalysed by acyl-CoA dehydrogenase: fadE.
22) trans-Hex-2-enoyl-CoA <=> (S)-Hydroxyhexanoyl-CoA. (S)-Hydroxyhexanoyl-CoA <=> trans-Hex-2-enoyl-CoA + H2O (R04749, EC 4.2.1.17). Catalysed by 3-hydroxyacyl-CoA dehydrogenase / enoyl-CoA hydratase / 3-hydroxybutyryl-CoA epimerase: fadJ; 3-hydroxyacyl-CoA dehydrogenase / enoyl-CoA hydratase / 3-hydroxybutyryl-CoA epimerase / enoyl-CoA isomerase: fadB.
23) (S)-Hydroxyhexanoyl-CoA <=> 3-Oxohexanoyl-CoA. (S)-Hydroxyhexanoyl-CoA + NAD+ <=> 3-Oxohexanoyl-CoA + NADH + H+ (R04748, EC 1.1.1.35). Catalysed by 3-hydroxyacyl-CoA dehydrogenase / enoyl-CoA hydratase / 3-hydroxybutyryl-CoA epimerase: fadJ; 3-hydroxyacyl-CoA dehydrogenase / enoyl-CoA hydratase / 3-hydroxybutyryl-CoA epimerase / enoyl-CoA isomerase: fadB.
24) 3-Oxohexanoyl-CoA <=> Butanoyl-CoA + Acetyl-CoA. Acetyl-CoA + Butanoyl-CoA <=> CoA + 3-Oxohexanoyl-CoA (R01177, EC 2.3.1.16, 2.3.1.9). Catalysed by acetyl-CoA C-acetyltransferase: VY86_02975; acetyl-CoA acyltransferase: VY86_00550, fadA.
25) Butanoyl-CoA <=> Crotonoyl-CoA. Butanoyl-CoA + FAD <=> FADH2 + Crotonoyl-CoA (R01175, EC 1.3.99.-). Catalysed by acyl-CoA dehydrogenase: fadE.
26) Crotonoyl-CoA <=> (S)-3-Hydroxybutanoyl-CoA. (S)-3-Hydroxybutanoyl-CoA <=> Crotonoyl-CoA + H2O (R03026, EC 4.2.1.17). Catalysed by 3-hydroxyacyl-CoA dehydrogenase / enoyl-CoA hydratase / 3-hydroxybutyryl-CoA epimerase: fadJ; 3-hydroxyacyl-CoA dehydrogenase / enoyl-CoA hydratase / 3-hydroxybutyryl-CoA epimerase / enoyl-CoA isomerase: fadB.
27) (S)-3-Hydroxybutanoyl-CoA <=> Acetoacetyl-CoA. (S)-3-Hydroxybutanoyl-CoA + NAD+ <=> Acetoacetyl-CoA + NADH + H+ (R01975, EC 1.1.1.35). Catalysed by 3-hydroxyacyl-CoA dehydrogenase / enoyl-CoA hydratase / 3-hydroxybutyryl-CoA epimerase: fadJ; 3-hydroxyacyl-CoA dehydrogenase / enoyl-CoA hydratase / 3-hydroxybutyryl-CoA epimerase / enoyl-CoA isomerase: fadB.
28) Acetoacetyl-CoA <=> Acetyl-CoA. 2 Acetyl-CoA <=> CoA + Acetoacetyl-CoA (R00238, EC 2.3.1.16, 2.3.1.9). Catalysed by acetyl-CoA C-acetyltransferase: VY86_02975; acetyl-CoA acyltransferase: VY86_00550, fadA.

Reaction sequence 3 (genes listed for only part of it):
1) GTP <=> Formamidopyrimidine nucleoside triphosphate. GTP + H2O <=> Formamidopyrimidine nucleoside triphosphate (R00428, EC 3.5.4.16). Catalysed by GTP cyclohydrolase IA: folE (VY86_15380).
2) Formamidopyrimidine nucleoside triphosphate <=> 2,5-Diaminopyrimidine nucleoside triphosphate. Formamidopyrimidine nucleoside triphosphate + H2O <=> 2,5-Diaminopyrimidine nucleoside triphosphate + Formate (R05046, EC 3.5.4.16). Catalysed by GTP cyclohydrolase IA: folE.
3) 2,5-Diaminopyrimidine nucleoside triphosphate <=> 2,5-Diamino-6-(5'-triphosphoryl-3',4'-trihydroxy-2'-oxopentyl)-amino-4-oxopyrimidine (R05048, EC 3.5.4.16). Catalysed by GTP cyclohydrolase IA: folE.
4) 2,5-Diamino-6-(5'-triphosphoryl-3',4'-trihydroxy-2'-oxopentyl)-amino-4-oxopyrimidine <=> 7,8-Dihydroneopterin 3'-triphosphate. 7,8-Dihydroneopterin 3'-triphosphate + H2O <=> 2,5-Diamino-6-(5'-triphosphoryl-3',4'-trihydroxy-2'-oxopentyl)-amino-4-oxopyrimidine (R04639, EC 3.5.4.16). Catalysed by GTP cyclohydrolase IA: folE.
5) 7,8-Dihydroneopterin 3'-triphosphate <=> Dihydroneopterin phosphate. 7,8-Dihydroneopterin 3'-triphosphate + H2O <=> Dihydroneopterin phosphate + Diphosphate (R04638, EC 3.6.1.67). Catalysed by dihydroneopterin triphosphate diphosphatase: nudB (VY86_20425).
6) Dihydroneopterin phosphate <=> 7,8-Dihydroneopterin. Reaction R04621. No gene is listed for this step.
Alternative to steps 5-6: 7,8-Dihydroneopterin 3'-triphosphate <=> 7,8-Dihydroneopterin. 7,8-Dihydroneopterin 3'-triphosphate + 3 H2O <=> 7,8-Dihydroneopterin + 3 Orthophosphate (R04620, EC 3.1.3.1). Catalysed by alkaline phosphatase: VY86_05155.
7) 7,8-Dihydroneopterin <=> 6-(Hydroxymethyl)-7,8-dihydropterin. 7,8-Dihydroneopterin <=> Glycolaldehyde + 6-(Hydroxymethyl)-7,8-dihydropterin (R03504, EC 4.1.2.25). Catalysed by 7,8-dihydroneopterin aldolase/epimerase/oxygenase: folB (VY86_13535).
8) 6-(Hydroxymethyl)-7,8-dihydropterin <=> 6-Hydroxymethyl-7,8-dihydropterin diphosphate. ATP + 6-(Hydroxymethyl)-7,8-dihydropterin <=> AMP + 6-Hydroxymethyl-7,8-dihydropterin diphosphate (R03503, EC 2.7.6.3). Catalysed by 2-amino-4-hydroxy-6-hydroxymethyldihydropteridine diphosphokinase: VY86_03735.
9) From the product of step 7: 6-(Hydroxymethyl)-7,8-dihydropterin <=> Dihydropteroate. 6-(Hydroxymethyl)-7,8-dihydropterin + 4-Aminobenzoate <=> Dihydropteroate + H2O (R03066, EC 2.5.1.15). Catalysed by dihydropteroate synthase: folP (VY86_10320).
10) From the product of step 8: 6-Hydroxymethyl-7,8-dihydropterin diphosphate <=> Dihydropteroate. 6-Hydroxymethyl-7,8-dihydropterin diphosphate + 4-Aminobenzoate <=> Diphosphate + Dihydropteroate (R03067, EC 2.5.1.15). Catalysed by dihydropteroate synthase: folP.
11) Dihydropteroate <=> Dihydrofolate. ATP + Dihydropteroate + L-Glutamate <=> ADP + Orthophosphate + Dihydrofolate (R02237, EC 6.3.2.12, 6.3.2.17). Catalysed by dihydrofolate synthase / folylpolyglutamate synthase: VY86_00385.
12) Dihydrofolate <=> Tetrahydrofolate. Tetrahydrofolate + NAD+ <=> Dihydrofolate + NADH + H+ (R00936, EC 1.5.1.3). Catalysed by dihydrofolate reductase: folA (VY86_04885). Alternatively: Tetrahydrofolate + NADP+ <=> Dihydrofolate + NADPH + H+ (R00939, EC 1.5.1.3). Catalysed by dihydrofolate reductase: folA.

Reaction sequence 4:
1) beta-D-Glucose 6-phosphate <=> D-Glucono-1,5-lactone 6-phosphate. beta-D-Glucose 6-phosphate + NADP+ <=> D-Glucono-1,5-lactone 6-phosphate + NADPH + H+ (R02736, EC 1.1.1.363, 1.1.1.49). Catalysed by glucose-6-phosphate 1-dehydrogenase: VY86_20345. Alternatively: beta-D-Glucose 6-phosphate + NAD+ <=> D-Glucono-1,5-lactone 6-phosphate + NADH + H+ (R10907, EC 1.1.1.363). Catalysed by glucose-6-phosphate 1-dehydrogenase: VY86_20345.
2) D-Glucono-1,5-lactone 6-phosphate <=> 6-Phospho-D-gluconate. D-Glucono-1,5-lactone 6-phosphate + H2O <=> 6-Phospho-D-gluconate (R02035, EC 3.1.1.31). Catalysed by 6-phosphogluconolactonase: VY86_15150.
3) 6-Phospho-D-gluconate <=> D-Ribulose 5-phosphate. 6-Phospho-D-gluconate + NADP+ <=> D-Ribulose 5-phosphate + CO2 + NADPH + H+ (R01528, EC 1.1.1.44). Catalysed by 6-phosphogluconate dehydrogenase: VY86_15450. Alternatively: 6-Phospho-D-gluconate + NAD+ <=> D-Ribulose 5-phosphate + CO2 + NADH + H+ (R10221, EC 1.1.1.343). Catalysed by 6-phosphogluconate dehydrogenase: VY86_15450.
4) D-Ribulose 5-phosphate <=> D-Xylulose 5-phosphate (R01529, EC 5.1.3.1). Catalysed by ribulose-phosphate 3-epimerase: VY86_08330.
5) From the product of step 3: D-Ribulose 5-phosphate <=> D-Ribose 5-phosphate. D-Ribose 5-phosphate <=> D-Ribulose 5-phosphate (R01056, EC 5.3.1.6). Catalysed by ribose 5-phosphate isomerase A: VY86_14540.
6) D-Ribose 5-phosphate + D-Xylulose 5-phosphate <=> Sedoheptulose 7-phosphate + D-Glyceraldehyde 3-phosphate. Sedoheptulose 7-phosphate + D-Glyceraldehyde 3-phosphate <=> D-Ribose 5-phosphate + D-Xylulose 5-phosphate (R01641, EC 2.2.1.1). Catalysed by transketolase: VY86_02645.
7) Sedoheptulose 7-phosphate + D-Glyceraldehyde 3-phosphate <=> D-Erythrose 4-phosphate + D-Fructose 6-phosphate (R08575, EC 2.2.1.2). Catalysed by transaldolase: VY86_05415.
8) D-Erythrose 4-phosphate + D-Xylulose 5-phosphate <=> D-Fructose 6-phosphate + D-Glyceraldehyde 3-phosphate. D-Fructose 6-phosphate + D-Glyceraldehyde 3-phosphate <=> D-Erythrose 4-phosphate + D-Xylulose 5-phosphate (R01067, EC 2.2.1.1). Catalysed by transketolase: VY86_02645.
9) D-Fructose 6-phosphate <=> alpha-D-Glucose 6-phosphate. alpha-D-Glucose 6-phosphate <=> D-Fructose 6-phosphate (R13199, EC 5.3.1.9). Catalysed by glucose-6-phosphate isomerase: pgi (VY86_05565).
10) alpha-D-Glucose 6-phosphate <=> beta-D-Glucose 6-phosphate (R02739, EC 5.3.1.9). Catalysed by glucose-6-phosphate isomerase: pgi.

Reaction sequence 5:
1) Acetyl-CoA + Oxaloacetate <=> Citrate. Citrate + CoA <=> Acetyl-CoA + H2O + Oxaloacetate (R00351, EC 2.3.3.1, 2.3.3.5). Catalysed by citrate synthase: gltA (VY86_14455); 2-methylcitrate synthase: VY86_14125.
2) Citrate <=> Isocitrate. Citrate <=> cis-Aconitate + H2O (R01325, EC 4.2.1.3). Catalysed by aconitate hydratase 2 / 2-methylisocitrate dehydratase: VY86_14580; aconitate hydratase A / 2-methylisocitrate dehydratase: VY86_19140. Then: Isocitrate <=> cis-Aconitate + H2O (R01900, EC 4.2.1.3). Catalysed by aconitate hydratase 2 / 2-methylisocitrate dehydratase: VY86_14580; aconitate hydratase A / 2-methylisocitrate dehydratase: VY86_19140. Alternatively: Citrate <=> Isocitrate (R01324, EC 4.2.1.3). Catalysed by aconitate hydratase 2 / 2-methylisocitrate dehydratase: VY86_14580; aconitate hydratase A / 2-methylisocitrate dehydratase: VY86_19140.
3) Isocitrate <=> 2-Oxoglutarate. Isocitrate + NADP+ <=> Oxalosuccinate + NADPH + H+ (R01899, EC 1.1.1.42). Catalysed by isocitrate dehydrogenase: VY86_17315. Then: Oxalosuccinate <=> 2-Oxoglutarate + CO2 (R00268, EC 1.1.1.42). Catalysed by isocitrate dehydrogenase: VY86_17315. Alternatively: Isocitrate + NADP+ <=> 2-Oxoglutarate + CO2 + NADPH + H+ (R00267, EC 1.1.1.42). Catalysed by isocitrate dehydrogenase: VY86_17315.
4) 2-Oxoglutarate + Enzyme N6-(lipoyl)lysine => [Dihydrolipoyllysine-residue succinyltransferase] S-succinyldihydrolipoyllysine. 2-Oxoglutarate + Thiamin diphosphate <=> 3-Carboxy-1-hydroxypropyl-ThPP + CO2 (R00621, EC 1.2.4.2). Catalysed by 2-oxoglutarate dehydrogenase E1 component: VY86_14430. Then: 3-Carboxy-1-hydroxypropyl-ThPP + Enzyme N6-(lipoyl)lysine <=> [Dihydrolipoyllysine-residue succinyltransferase] S-succinyldihydrolipoyllysine + Thiamin diphosphate (R03316, EC 1.2.4.2). Catalysed by 2-oxoglutarate dehydrogenase E1 component: VY86_14430. Alternatively: 2-Oxoglutarate + Enzyme N6-(lipoyl)lysine <=> [Dihydrolipoyllysine-residue succinyltransferase] S-succinyldihydrolipoyllysine + CO2 (R01700, EC 1.2.4.2). Catalysed by 2-oxoglutarate dehydrogenase E1 component: VY86_14430.
5) [Dihydrolipoyllysine-residue succinyltransferase] S-succinyldihydrolipoyllysine => Succinyl-CoA + Enzyme N6-(dihydrolipoyl)lysine. Succinyl-CoA + Enzyme N6-(dihydrolipoyl)lysine <=> CoA + [Dihydrolipoyllysine-residue succinyltransferase] S-succinyldihydrolipoyllysine (R02570, EC 2.3.1.61). Catalysed by 2-oxoglutarate dehydrogenase E2 component (dihydrolipoamide succinyltransferase): VY86_14425.
6) Enzyme N6-(dihydrolipoyl)lysine <=> Enzyme N6-(lipoyl)lysine. Enzyme N6-(dihydrolipoyl)lysine + NAD+ <=> Enzyme N6-(lipoyl)lysine + NADH + H+ (R07618, EC 1.8.1.4). Catalysed by dihydrolipoyl dehydrogenase: VY86_15060.
7) Succinyl-CoA <=> Succinate. ATP + Succinate + CoA <=> ADP + Orthophosphate + Succinyl-CoA (R00405, EC 6.2.1.5). Catalysed by succinyl-CoA synthetase alpha subunit: VY86_14415; succinyl-CoA synthetase beta subunit: sucC (VY86_14420).
8) Succinate <=> Fumarate. Quinone + Succinate <=> Hydroquinone + Fumarate (R02164, EC 1.3.5.1). Catalysed by succinate dehydrogenase flavoprotein subunit: sdhA (VY86_14440); succinate dehydrogenase iron-sulfur subunit: sdhB (VY86_14435); succinate dehydrogenase cytochrome b subunit: VY86_14450; succinate dehydrogenase membrane anchor subunit: sdhD (VY86_14445); succinate dehydrogenase flavoprotein subunit: VY86_12865; succinate dehydrogenase iron-sulfur subunit: VY86_12860; succinate dehydrogenase subunit C: VY86_12855; succinate dehydrogenase subunit D: VY86_12850.
9) Fumarate <=> (S)-Malate. (S)-Malate <=> Fumarate + H2O (R01082, EC 4.2.1.2). Catalysed by fumarate hydratase, class II: fumC (VY86_19445).
10) (S)-Malate <=> Oxaloacetate. (S)-Malate + NAD+ <=> Oxaloacetate + NADH + H+ (R00342, EC 1.1.1.37). Catalysed by malate dehydrogenase: VY86_10255.

The pathway described above: Metabolic pathways - Photorhabdus thracensis
KEGG pathway ptt01100
Class: Pathway map
